m9-EX_glc_e7.44-EX_h2o2_e0.5-oxidative_stress_60minContext_Model (extrevaro/e-merlin): Cell Envelope Biosynthesis, O antigen Biosynthesis
Organism: Pseudomonas putida KT2440
10 reactions and 11 genes.
The model file names no subsystems; reactions are grouped by the subsystem or pathway that their identifiers have in BiGG, VMH, KEGG or MetaCyc, so a group may be only a fragment of its pathway.

- GDP D rhamnose + Undecaprenyl diphospho N-acetyl-glucosamine -> GMP C10H12N5O8P + Rhamnosyl alpha 1 3 N acetyl glucosamine undecaprenyl diphosphate in the cytosol. Alpha D rhamnosyltransferase  WbpZ  Pseudomonas specific, encoded by PP_1802.
- 2 GDP D rhamnose + Rhamnosyl alpha 1 3 N acetyl glucosamine undecaprenyl diphosphate -> 3n Rhamnosyl alfa 1 3 N acetyl glucosamine undecaprenyl diphosphate + 2 GMP C10H12N5O8P in the cytosol. Alpha D rhamnosyltransferase  WbpY  Pseudomonas specific, encoded by PP_1801.
- UDP-N-acetyl-D-glucosamine -> H2O + UDP 2 acetamido 2 6 dideoxy D xylo 4 hexulose in the cytosol. UDP D GlcNAc 4 6 dehydratase, encoded by PP_1805.
- H+ + NADH + UDP 2 acetamido 2 6 dideoxy D xylo 4 hexulose -> NAD+ + UDP 2 acetamido 2 deoxy D quinovose in the cytosol. UDP 2 acetamido 2 6 dideoxy D xylo 4 hexulose, encoded by PP_1803.
- Undecaprenyl phosphate + UDP 2 acetamido 2 deoxy D quinovose -> UMP C9H11N2O9P + Undecaprenyl diphospho 2 acetamido 2 deoxy D quinovose in the cytosol. UDP 2 acetamido 2 deoxy D quinovoseundecaprenylphosphate transferase, encoded by PP_1804.
- Undecaprenyl diphospho 2 acetamido 2 deoxy D quinovose [cytosol] -> Undecaprenyl diphospho 2 acetamido 2 deoxy D quinovose [periplasm]. O specific antigen  B band  Pputida transport via flipase, no gene assigned.
- Lipopolysaccharide core Pputida + Undecaprenyl diphospho 2 acetamido 2 deoxy D quinovose -> H+ + Lipopolysacharide LPS from P putida KT2440 + Undecaprenyl diphosphate in the periplasm. Pseudomonas LPS O antigen ligase  periplasm, encoded by PP_4936.
- ATP C10H12N5O13P3 [cytosol] + H2O [cytosol] + Lipopolysacharide LPS from P putida KT2440 [periplasm] -> ADP C10H12N5O10P2 [cytosol] + H+ [cytosol] + Lipopolysacharide LPS from P putida KT2440 [extracellular space] + Phosphate [cytosol]. P putida exopolysacharide LPS   transport via ABC system  periplasm to extracellular, encoded by PP_0953 and PP_0954 and PP_0955 and PP_0982 and PP_0983.
- H+ + NADPH + UDP 2 acetamido 2 6 dideoxy D xylo 4 hexulose -> NADP+ + UDP 2 acetamido 2 deoxy D quinovose in the cytosol. UDP 2 acetamido 2 6 dideoxy D xylo 4 hexulose, encoded by PP_1803.
- Undecaprenyl phosphate + UDPgalactose -> Undecaprenyl diphosphate galactose + UMP C9H11N2O9P in the cytosol. Undecaprenol phosphate galactosephosphotransferase, encoded by PP_1804.